Cardiolipin Biosynthesis CL(22:6(4Z,7Z,10Z,13Z,16Z,19Z)/14:0/18:0/18:0) (SMP0308705)

Organism: Mus musculus
Category: Metabolite Pathway / Metabolic

Summary
Cardiolipin (CL) is an important component of the inner mitochondrial membrane where it constitutes about 20% of the total lipid composition. It is essential for the optimal function of numerous enzymes that are involved in mitochondrial energy metabolism (Wikipedia). Cardiolipin biosynthesis occurs mainly in the mitochondria, but there also exists an alternative synthesis route for CDP-diacylglycerol that takes place in the endoplasmic reticulum. This second route may supplement this pathway. All membrane-localized enzymes are coloured dark green in the image. First, dihydroxyacetone phosphate (or glycerone phosphate) from glycolysis is used by the cytosolic enzyme glycerol-3-phosphate dehydrogenase [NAD(+)] to synthesize sn-glycerol 3-phosphate. Second, the mitochondrial outer membrane enzyme glycerol-3-phosphate acyltransferase esterifies an acyl-group to the sn-1 position of sn-glycerol 3-phosphate to form 1-acyl-sn-glycerol 3-phosphate (lysophosphatidic acid or LPA). Third, the enzyme 1-acyl-sn-glycerol-3-phosphate acyltransferase converts LPA into phosphatidic acid (PA or 1,2-diacyl-sn-glycerol 3-phosphate) by esterifying an acyl-group to the sn-2 position of the glycerol backbone. PA is then transferred to the inner mitochondrial membrane to continue cardiolipin synthesis. Fourth, magnesium-dependent phosphatidate cytidylyltransferase catalyzes the conversion of PA into CDP-diacylglycerol. Fifth, CDP-diacylglycerol--glycerol-3-phosphate 3-phosphatidyltransferase synthesizes phosphatidylglycerophosphate (PGP). Sixth, phosphatidylglycerophosphatase and protein-tyrosine phosphatase dephosphorylates PGP to form phosphatidylglycerol (PG). Last, cardiolipin synthase catalyzes the synthesis of cardiolipin by transferring a phosphatidyl group from a second CDP-diacylglycerol to PG. It requires a divalent metal cation cofactor.

References
PMID 3027100, PMID 3755721, PMID 3015943, PMID 1721057, PMID 16682971, PMID 16141072